Aminoacyl-tRNA biosynthesis - Mycoplasmoides gallisepticum WI01_2001.043-13-2P
KEGG pathway mgw00970
Organism: Mycoplasmoides gallisepticum WI01_2001.043-13-2P (Prokaryotes > Bacteria > Mycoplasmatota > Mycoplasmoides)
Derived from the reference map by orthology, which does not show that the pathway is active here.
Class: Genetic Information Processing > Translation

## Reactions
L-Tyrosine => L-Tyrosyl-tRNA(Tyr). ATP + L-Tyrosine + tRNA(Tyr) <=> AMP + Diphosphate + L-Tyrosyl-tRNA(Tyr) (R02918, EC 6.1.1.1). Catalysed by tyrosyl-tRNA synthetase: tyrS (HFMG01WIA_2159).
L-Alanine => L-Alanyl-tRNA. ATP + L-Alanine + tRNA(Ala) <=> AMP + Diphosphate + L-Alanyl-tRNA (R03038, EC 6.1.1.7). Catalysed by alanyl-tRNA synthetase: alaS (HFMG01WIA_0922).
L-Arginine => L-Arginyl-tRNA(Arg). ATP + L-Arginine + tRNA(Arg) <=> AMP + Diphosphate + L-Arginyl-tRNA(Arg) (R03646, EC 6.1.1.19). Catalysed by arginyl-tRNA synthetase: argS (HFMG01WIA_0067).
L-Asparagine => L-Asparaginyl-tRNA(Asn). ATP + L-Asparagine + tRNA(Asn) <=> AMP + Diphosphate + L-Asparaginyl-tRNA(Asn) (R03648, EC 6.1.1.22). Catalysed by asparaginyl-tRNA synthetase: asnS_1 (HFMG01WIA_1966).
L-Asparaginyl-tRNA(Asn) => L-Aspartyl-tRNA(Asn). L-Asparaginyl-tRNA(Asn) + L-Glutamate + Orthophosphate + ADP <=> L-Aspartyl-tRNA(Asn) + L-Glutamine + ATP + H2O (R04212, EC 6.3.5.6). Catalysed by aspartyl-tRNA(Asn)/glutamyl-tRNA(Gln) amidotransferase subunit A: gatA (HFMG01WIA_4648); aspartyl-tRNA(Asn)/glutamyl-tRNA(Gln) amidotransferase subunit B: gatB (HFMG01WIA_4640).
L-Cysteine => L-Cysteinyl-tRNA(Cys). ATP + L-Cysteine + tRNA(Cys) <=> AMP + Diphosphate + L-Cysteinyl-tRNA(Cys) (R03650, EC 6.1.1.16). Catalysed by cysteinyl-tRNA synthetase: cysS (HFMG01WIA_5095).
L-Glutamate => L-Glutamyl-tRNA(Gln). ATP + L-Glutamate + tRNA(Gln) <=> AMP + Diphosphate + L-Glutamyl-tRNA(Gln) (R03651, EC 6.1.1.24). Catalysed by nondiscriminating glutamyl-tRNA synthetase: gltX (HFMG01WIA_5379).
Glutaminyl-tRNA => L-Glutamyl-tRNA(Gln). Glutaminyl-tRNA + L-Glutamate + Orthophosphate + ADP <=> L-Glutamyl-tRNA(Gln) + L-Glutamine + ATP + H2O (R03905, EC 6.3.5.7). Catalysed by aspartyl-tRNA(Asn)/glutamyl-tRNA(Gln) amidotransferase subunit A: gatA; aspartyl-tRNA(Asn)/glutamyl-tRNA(Gln) amidotransferase subunit B: gatB.
Glycine => Glycyl-tRNA(Gly). ATP + Glycine + tRNA(Gly) <=> AMP + Diphosphate + Glycyl-tRNA(Gly) (R03654, EC 6.1.1.14). Catalysed by glycyl-tRNA synthetase: glyS (HFMG01WIA_2907).
L-Histidine => L-Histidyl-tRNA(His). ATP + L-Histidine + tRNA(His) <=> AMP + Diphosphate + L-Histidyl-tRNA(His) (R03655, EC 6.1.1.21). Catalysed by histidyl-tRNA synthetase: hisS (HFMG01WIA_1422).
L-Isoleucine => L-Isoleucyl-tRNA(Ile). ATP + L-Isoleucine + tRNA(Ile) <=> AMP + Diphosphate + L-Isoleucyl-tRNA(Ile) (R03656, EC 6.1.1.5). Catalysed by isoleucyl-tRNA synthetase: ileS (HFMG01WIA_2362).
L-Leucine => L-Leucyl-tRNA. ATP + L-Leucine + tRNA(Leu) <=> AMP + Diphosphate + L-Leucyl-tRNA (R03657, EC 6.1.1.4). Catalysed by leucyl-tRNA synthetase: leuS (HFMG01WIA_3221).
L-Lysine => L-Lysyl-tRNA. ATP + L-Lysine + tRNA(Lys) <=> AMP + Diphosphate + L-Lysyl-tRNA (R03658, EC 6.1.1.6). Catalysed by lysyl-tRNA synthetase, class II: lysS (HFMG01WIA_0541).
L-Methionine => L-Methionyl-tRNA. ATP + L-Methionine + tRNA(Met) <=> AMP + Diphosphate + L-Methionyl-tRNA (R03659, EC 6.1.1.10). Catalysed by methionyl-tRNA synthetase: metG (HFMG01WIA_1185).
L-Methionyl-tRNA + 10-Formyltetrahydrofolate <=> Tetrahydrofolate + N-Formylmethionyl-tRNA (R03940, EC 2.1.2.9). Catalysed by methionyl-tRNA formyltransferase: fmt (HFMG01WIA_0960).
L-Phenylalanine => L-Phenylalanyl-tRNA(Phe). ATP + L-Phenylalanine + tRNA(Phe) <=> AMP + Diphosphate + L-Phenylalanyl-tRNA(Phe) (R03660, EC 6.1.1.20). Catalysed by phenylalanyl-tRNA synthetase alpha chain: pheS (HFMG01WIA_2678); phenylalanyl-tRNA synthetase beta chain: pheT (HFMG01WIA_2688).
L-Proline => L-Prolyl-tRNA(Pro). ATP + L-Proline + tRNA(Pro) <=> AMP + Diphosphate + L-Prolyl-tRNA(Pro) (R03661, EC 6.1.1.15). Catalysed by prolyl-tRNA synthetase: proS (HFMG01WIA_1790).
L-Serine => L-Seryl-tRNA(Ser). ATP + L-Serine + tRNA(Ser) <=> AMP + Diphosphate + L-Seryl-tRNA(Ser) (R03662, EC 6.1.1.11). Catalysed by seryl-tRNA synthetase: serS (HFMG01WIA_5440).
L-Threonine => L-Threonyl-tRNA(Thr). ATP + L-Threonine + tRNA(Thr) <=> AMP + Diphosphate + L-Threonyl-tRNA(Thr) (R03663, EC 6.1.1.3). Catalysed by threonyl-tRNA synthetase: thrS (HFMG01WIA_1307).
L-Tryptophan => L-Tryptophanyl-tRNA(Trp). ATP + L-Tryptophan + tRNA(Trp) <=> AMP + Diphosphate + L-Tryptophanyl-tRNA(Trp) (R03664, EC 6.1.1.2). Catalysed by tryptophanyl-tRNA synthetase: trpS (HFMG01WIA_4084).
L-Valine => L-Valyl-tRNA(Val). ATP + L-Valine + tRNA(Val) <=> AMP + Diphosphate + L-Valyl-tRNA(Val) (R03665, EC 6.1.1.9). Catalysed by valyl-tRNA synthetase: valS (HFMG01WIA_4285).
L-Aspartate => L-Aspartyl-tRNA(Asp). tRNA(Asp) + L-Aspartate + ATP <=> L-Aspartyl-tRNA(Asp) + Diphosphate + AMP (R05577, EC 6.1.1.12). Catalysed by aspartyl-tRNA synthetase: aspS (HFMG01WIA_1427).
L-Glutamate => L-Glutamyl-tRNA(Glu). tRNA(Glu) + L-Glutamate + ATP <=> L-Glutamyl-tRNA(Glu) + Diphosphate + AMP (R05578, EC 6.1.1.17, 6.1.1.24). Catalysed by glutamyl-tRNA synthetase: gltX.
L-Serine => L-Seryl-tRNA(Sec). ATP + L-Serine + tRNA(Sec) <=> AMP + Diphosphate + L-Seryl-tRNA(Sec) (R08218, EC 6.1.1.11). Catalysed by seryl-tRNA synthetase: serS.

## Other genes on the map
trnA (HFMG01WIA_trna27): tRNA-Ala [K14218]
trnR (HFMG01WIA_trna31): tRNA-Arg [K14219]
trnR (HFMG01WIA_trna30): tRNA-Arg [K14219]
trnR (HFMG01WIA_trna16): tRNA-Arg [K14219]
trnR (HFMG01WIA_trna17): tRNA-Arg [K14219]
trnN (HFMG01WIA_trna01): tRNA-Asn [K14220]
trnD (HFMG01WIA_trna13): tRNA-Asp [K14221]
trnC (HFMG01WIA_trna07): tRNA-Cys [K14222]
trnQ (HFMG01WIA_trna19): tRNA-Gln [K14223]
trnE (HFMG01WIA_trna02): tRNA-Glu [K14224]
trnG (HFMG01WIA_trna22): tRNA-Gly [K14225]
trnG (HFMG01WIA_trna33): tRNA-Gly [K14225]
trnH (HFMG01WIA_trna28): tRNA-His [K14226]
trnI (HFMG01WIA_trna26): tRNA-Ile [K14227]
trnL (HFMG01WIA_trna06): tRNA-Leu [K14228]
trnL (HFMG01WIA_trna25): tRNA-Leu [K14228]
trnL (HFMG01WIA_trna21): tRNA-Leu [K14228]
trnK (HFMG01WIA_trna05): tRNA-Lys [K14229]
trnK (HFMG01WIA_trna20): tRNA-Lys [K14229]
trnM (HFMG01WIA_trna09): tRNA-Met [K14230]
trnM (HFMG01WIA_trna10): tRNA-Met [K14230]
trnM (HFMG01WIA_trna12): tRNA-Met [K14230]
trnF (HFMG01WIA_trna15): tRNA-Phe [K14231]
trnP (HFMG01WIA_trna08): tRNA-Pro [K14232]
trnS (HFMG01WIA_trna11): tRNA-Ser [K14233]
trnS (HFMG01WIA_trna32): tRNA-Ser [K14233]
trnT (HFMG01WIA_trna04): tRNA-Thr [K14234]
trnT (HFMG01WIA_trna29): tRNA-Thr [K14234]
trnW (HFMG01WIA_trna23): tRNA-Trp [K14235]
trnY (HFMG01WIA_trna18): tRNA-Tyr [K14236]
trnV (HFMG01WIA_trna03): tRNA-Val [K14237]
trnW (HFMG01WIA_trna24): tRNA-Trp [K14238]
